1290428.3 (emmamglass/PATHGENN): Pentose phosphate pathway
Organism: Rickettsia prowazekii str. Breinl
3 reactions and 3 genes.
The model file names no subsystems; reactions are grouped by the subsystem or pathway that their identifiers have in BiGG, VMH, KEGG or MetaCyc, so a group may be only a fragment of its pathway.
Identifiers like stur:STURON_00823 are KEGG genes, often of other species, which seem to stand in for this genome's matching genes.

reaction | equation | compartment | EC | gene rule | PMID
Phosphoglucomutase | Ribose 1-phosphate <=> alpha-D-Ribose 5-phosphate | cytosol | 5.4.2.2, 5.4.2.7 | stur:STURON_00823 | -
5-phosphoribose isomerase | ribose-5-phosphate <=> D-Ribulose5-phosphate | cytosol | 5.3.1.6 | rpr:RP299 | -
2-Deoxy-D-Ribose-5-Phosphate Acetaldehyde-Lyase (D-Glyceraldehyde-3-Phosphate-Forming) | deoxyribose-5-phosphate <=> Glyceraldehyde3-phosphate + Acetaldehyde | cytosol | 4.1.2.4 | tid:Thein_0176 | -

Genes: stur:STURON_00823, rpr:RP299, tid:Thein_0176